Butanoate metabolism in Saccharomyces cerevisiae S288C
Subsystem of The Consensus Genome-Scale Metabolic Model of Yeast (hongzhonglu/digital_cell_course), a genome-scale metabolic model of Saccharomyces cerevisiae S288C. It holds 6 reactions and 5 genes.

reaction | equation | compartment | EC | gene rule | PMID
(R,R)-butanediol dehydrogenase | (R,R)-2,3-butanediol + NAD ⇌ (R)-acetoin + H+ + NADH | cytoplasm | 1.1.1.4 | BDH1 [YAL060W] | -
acetaldehyde condensation | 2 acetaldehyde → (R)-acetoin | cytoplasm | 4.1.1.-, 4.1.1.1, 4.1.1.43, 4.1.1.74 | PDC6 [YGR087C] or PDC1 [YLR044C] or PDC5 [YLR134W] | 12902239
(R)-Acetoin:NAD+ oxidoreductase | H+ + NADH + diacetyl → (R)-acetoin + NAD | cytoplasm | 1.1.1.303 | BDH2 [YAL061W] | -
Probable diacetyl reductase [(R)-acetoin forming] 2 (EC 1.1.1.303) | NAD [nucleus] + (R)-acetoin [nucleus] ⇌ H+ [cytoplasm] + diacetyl [nucleus] + NADH [nucleus] | several | 1.1.1.303 | BDH2 [YAL061W] | -
Acetoacetate:CoA ligase (AMP-forming) | ATP + CoA + acetoacetate → acetoacetyl-CoA + AMP + diphosphate | cytoplasm | 6.2.1.16 | - | -
meso-2,3-butanediol dehydrogenase | NAD + meso-2,3-butanediol ⇌ H+ + NADH + acetoin | cytoplasm | 1.1.1.- | BDH2 [YAL061W] or BDH1 [YAL060W] | -